# Cardiolipin Biosynthesis CL(14:0/21:0/21:0/a-25:0) (SMP0276831)

Organism: Mus musculus
Category: Metabolite Pathway / Metabolic
Propagated by homology from SMP0202437

## Summary
Cardiolipin (CL) is an important component of the inner mitochondrial membrane where it constitutes about 20% of the total lipid composition. It is essential for the optimal function of numerous enzymes that are involved in mitochondrial energy metabolism (Wikipedia). Cardiolipin biosynthesis occurs mainly in the mitochondria, but there also exists an alternative synthesis route for CDP-diacylglycerol that takes place in the endoplasmic reticulum. This second route may supplement this pathway. All membrane-localized enzymes are coloured dark green in the image. First, dihydroxyacetone phosphate (or glycerone phosphate) from glycolysis is used by the cytosolic enzyme glycerol-3-phosphate dehydrogenase [NAD(+)] to synthesize sn-glycerol 3-phosphate. Second, the mitochondrial outer membrane enzyme glycerol-3-phosphate acyltransferase esterifies an acyl-group to the sn-1 position of sn-glycerol 3-phosphate to form 1-acyl-sn-glycerol 3-phosphate (lysophosphatidic acid or LPA). Third, the enzyme 1-acyl-sn-glycerol-3-phosphate acyltransferase converts LPA into phosphatidic acid (PA or 1,2-diacyl-sn-glycerol 3-phosphate) by esterifying an acyl-group to the sn-2 position of the glycerol backbone. PA is then transferred to the inner mitochondrial membrane to continue cardiolipin synthesis. Fourth, magnesium-dependent phosphatidate cytidylyltransferase catalyzes the conversion of PA into CDP-diacylglycerol. Fifth, CDP-diacylglycerol--glycerol-3-phosphate 3-phosphatidyltransferase synthesizes phosphatidylglycerophosphate (PGP). Sixth, phosphatidylglycerophosphatase and protein-tyrosine phosphatase dephosphorylates PGP to form phosphatidylglycerol (PG). Last, cardiolipin synthase catalyzes the synthesis of cardiolipin by transferring a phosphatidyl group from a second CDP-diacylglycerol to PG. It requires a divalent metal cation cofactor.

## References
PMID 3027100, PMID 3755721, PMID 3015943, PMID 1721057, PMID 16682971, PMID 16141072